# Efferocytosis - Xanthomonas euvesicatoria pv. vesicatoria
KEGG pathway xcv04148
Organism: Xanthomonas euvesicatoria pv. vesicatoria (Prokaryotes > Bacteria > other Gammaproteobacteria > Xanthomonas)
Genes are placed on KEGG's reference pathway by orthology. The organism may not use every step.
Class: Cellular Processes > Transport and catabolism

Genes
- argi (XCV4102): arginase [K01476; EC 3.5.3.1]
- petA (XCV2634): Ubiquinol-cytochrome c reductase, iron-sulfur subunit [K00411; EC 7.1.1.8]
